Valine, leucine and isoleucine degradation - Candidatus Carsonella ruddii CE
KEGG pathway cru00280
Organism: Candidatus Carsonella ruddii CE (Prokaryotes > Bacteria > other Gammaproteobacteria > Carsonella)
Projected from a reference pathway through KEGG orthologs, so not all of it need apply to this organism.
Class: Metabolism > Amino acid metabolism

Reactions:
- L-Leucine <=> 4-Methyl-2-oxopentanoate. L-Leucine + 2-Oxoglutarate <=> 4-Methyl-2-oxopentanoate + L-Glutamate (R01090, EC 2.6.1.42). Catalysed by branched-chain amino acid aminotransferase: ilvE (A33U_0211).
- L-Valine <=> 3-Methyl-2-oxobutanoic acid. L-Valine + 2-Oxoglutarate <=> 3-Methyl-2-oxobutanoic acid + L-Glutamate (R01214, EC 2.6.1.42). Catalysed by branched-chain amino acid aminotransferase: ilvE.
- L-Isoleucine <=> (S)-3-Methyl-2-oxopentanoic acid. L-Isoleucine + 2-Oxoglutarate <=> (S)-3-Methyl-2-oxopentanoic acid + L-Glutamate (R02199, EC 2.6.1.42). Catalysed by branched-chain amino acid aminotransferase: ilvE.
